One subsystem of AGORA2 Escherichia coli KTE46, a genome-scale metabolic model of Escherichia coli KTE46, version 2.01: 1138 reactions (part 2 of 6).

- 2-Oxoglutarate [periplasm] + H+ [periplasm] ⇌ 2-Oxoglutarate [cytosol] + H+ [cytosol]. 2-oxoglutarate reversible transport via symport, periplasmatic, no gene assigned.
- L-alanyl-L-aspartate [extracellular space] ⇌ L-alanyl-L-aspartate [periplasm]. L-alanyl-L-aspartate diffusion extracellular to periplasm, no gene assigned.
- L-alanyl-L-aspartate [periplasm] + ATP [cytosol] + H2O [cytosol] → ADP [cytosol] + L-alanyl-L-aspartate [cytosol] + H+ [cytosol] + phosphate [cytosol]. L-alanyl-L-aspartate transport via ABC system, periplasmatic, no gene assigned.
- L-alanyl-L-glutamine [extracellular space] ⇌ L-alanyl-L-glutamine [periplasm]. L-alanyl-L-glutamine diffusion extracellular to periplasm, no gene assigned.
- L-alanyl-L-glutamine [periplasm] + ATP [cytosol] + H2O [cytosol] → ADP [cytosol] + L-alanyl-L-glutamine [cytosol] + H+ [cytosol] + phosphate [cytosol]. L-alanyl-L-glutamine transport via ABC system, periplasmatic, no gene assigned.
- L-alanyl-L-glutamate [extracellular space] ⇌ L-alanyl-L-glutamate [periplasm]. L-alanyl-L-glutamate diffusion extracellular to periplasm, no gene assigned.
- L-alanyl-L-glutamate [periplasm] + ATP [cytosol] + H2O [cytosol] → ADP [cytosol] + L-alanyl-L-glutamate [cytosol] + H+ [cytosol] + phosphate [cytosol]. L-alanyl-L-glutamate transport via ABC system, periplasmatic, no gene assigned.
- L-alanylglycine [extracellular space] ⇌ L-alanylglycine [periplasm]. L-alanylglycine diffusion extracellular to periplasm, no gene assigned.
- L-alanylglycine [periplasm] + ATP [cytosol] + H2O [cytosol] → ADP [cytosol] + L-alanylglycine [cytosol] + H+ [cytosol] + phosphate [cytosol]. L-alanylglycine transport via ABC system, periplasmatic, no gene assigned.
- L-alanyl-L-histidine [extracellular space] ⇌ L-alanyl-L-histidine [periplasm]. L-alanyl-L-histidine diffusion extracellular to periplasm, no gene assigned.
- L-alanyl-L-histidine [periplasm] + ATP [cytosol] + H2O [cytosol] → ADP [cytosol] + L-alanyl-L-histidine [cytosol] + H+ [cytosol] + phosphate [cytosol]. L-alanyl-L-histidine transport via ABC system, periplasmatic, no gene assigned.
- L-alanyl-L-leucine [extracellular space] ⇌ L-alanyl-L-leucine [periplasm]. L-alanyl-L-leucine diffusion extracellular to periplasm, no gene assigned.
- L-alanyl-L-leucine [periplasm] + ATP [cytosol] + H2O [cytosol] → ADP [cytosol] + L-alanyl-L-leucine [cytosol] + H+ [cytosol] + phosphate [cytosol]. L-alanyl-L-leucine transport via ABC system, periplasmatic, no gene assigned.
- L-alanyl-L-threonine [extracellular space] ⇌ L-alanyl-L-threonine [periplasm]. L-alanyl-L-threonine diffusion extracellular to periplasm, no gene assigned.
- L-alanyl-L-threonine [periplasm] + ATP [cytosol] + H2O [cytosol] → ADP [cytosol] + L-alanyl-L-threonine [cytosol] + H+ [cytosol] + phosphate [cytosol]. L-alanyl-L-threonine transport via ABC system, periplasmatic, no gene assigned.
- D-alanine [extracellular space] ⇌ D-alanine [periplasm]. D-alanine diffusion extracellular to periplasm, no gene assigned.
- D-alanine [periplasm] + H+ [periplasm] ⇌ D-alanine [cytosol] + H+ [cytosol]. D-Alanine Transport via Proton Symport, periplasmatic, no gene assigned.
- L-alanine [extracellular space] ⇌ L-alanine [periplasm]. L-alanine diffusion extracellular to periplasm, no gene assigned.
- L-alanine [periplasm] ⇌ L-alanine [cytosol]. Transport of Alanine via Pat4, periplasmatic, no gene assigned.
- L-alanine [periplasm] + H+ [periplasm] → L-alanine [cytosol] + H+ [cytosol]. L-alanine transport in via proton symport, periplasmatic, no gene assigned.
- Allantoin [extracellular space] ⇌ Allantoin [periplasm]. Allantoin diffusion extracellular to periplasm, no gene assigned.
- Allantoin [periplasm] + H+ [periplasm] ⇌ Allantoin [cytosol] + H+ [cytosol]. Allatoin transport in via proton symport, periplasmatic, no gene assigned.
- 4-Hydroxyalprazolam Glucuronide [extracellular space] ⇌ 4-Hydroxyalprazolam Glucuronide [periplasm]. 4-Hydroxyalprazolam Glucuronide diffusion extracellular to periplasm, no gene assigned.
- 4-Hydroxyalprazolam Glucuronide [periplasm] + H+ [periplasm] → 4-Hydroxyalprazolam Glucuronide [cytosol] + H+ [cytosol]. Glucuronate transport in via proton symport 4-Hydroxyalprazolam Glucuronide, periplasmatic, no gene assigned.
- 4-Hydroxyalprazolam [cytosol] → 4-Hydroxyalprazolam [periplasm]. beta-glucuronidase reaction product export 4-Hydroxyalprazolam, periplasmatic, no gene assigned.
- 4-Hydroxyalprazolam [extracellular space] ⇌ 4-Hydroxyalprazolam [periplasm]. 4-Hydroxyalprazolam diffusion extracellular to periplasm, no gene assigned.
- Alpha-Hydroxyalprazolam Glucuronide [extracellular space] ⇌ Alpha-Hydroxyalprazolam Glucuronide [periplasm]. Alpha-Hydroxyalprazolam Glucuronide diffusion extracellular to periplasm, no gene assigned.
- Alpha-Hydroxyalprazolam Glucuronide [periplasm] + H+ [periplasm] → Alpha-Hydroxyalprazolam Glucuronide [cytosol] + H+ [cytosol]. Glucuronate transport in via proton symport Alpha-Hydroxyalprazolam Glucuronide, periplasmatic, no gene assigned.
- Alpha-Hydroxyalprazolam [cytosol] → Alpha-Hydroxyalprazolam [periplasm]. beta-glucuronidase reaction product export Alpha-Hydroxyalprazolam, periplasmatic, no gene assigned.
- Alpha-Hydroxyalprazolam [extracellular space] ⇌ Alpha-Hydroxyalprazolam [periplasm]. Alpha-Hydroxyalprazolam diffusion extracellular to periplasm, no gene assigned.
- Desmethylalfentanil Glucuronide (AM14 Glucuronide) [extracellular space] ⇌ Desmethylalfentanil Glucuronide (AM14 Glucuronide) [periplasm]. Desmethylalfentanil Glucuronide (AM14 Glucuronide) diffusion extracellular to periplasm, no gene assigned.
- Desmethylalfentanil Glucuronide (AM14 Glucuronide) [periplasm] + H+ [periplasm] → Desmethylalfentanil Glucuronide (AM14 Glucuronide) [cytosol] + H+ [cytosol]. Glucuronate transport in via proton symport Desmethylalfentanil Glucuronide (AM14 Glucuronide), periplasmatic, no gene assigned.
- Desmethylalfentanil (AM14) [cytosol] → Desmethylalfentanil (AM14) [periplasm]. beta-glucuronidase reaction product export Desmethylalfentanil (AM14), periplasmatic, no gene assigned.
- Desmethylalfentanil (AM14) [extracellular space] ⇌ Desmethylalfentanil (AM14) [periplasm]. Desmethylalfentanil (AM14) diffusion extracellular to periplasm, no gene assigned.
- AM1c (cyclosporine) [cytosol] → AM1c (cyclosporine) [periplasm]. beta-glucuronidase reaction product export AM1c (cyclosporine), periplasmatic, no gene assigned.
- AM1c (cyclosporine) [extracellular space] ⇌ AM1c (cyclosporine) [periplasm]. AM1c (cyclosporine) diffusion extracellular to periplasm, no gene assigned.
- AM1c-glucuronide (cyclosporine) [extracellular space] ⇌ AM1c-glucuronide (cyclosporine) [periplasm]. AM1c-glucuronide (cyclosporine) diffusion extracellular to periplasm, no gene assigned.
- AM1c-glucuronide (cyclosporine) [periplasm] + H+ [periplasm] → AM1c-glucuronide (cyclosporine) [cytosol] + H+ [cytosol]. Glucuronate transport in via proton symport AM1c-glucuronide (cyclosporine), periplasmatic, no gene assigned.
- N-(4-Hydroxyphenyl)Propanamide Glucuronide (AM5 Glucuronide) [extracellular space] ⇌ N-(4-Hydroxyphenyl)Propanamide Glucuronide (AM5 Glucuronide) [periplasm]. N-(4-Hydroxyphenyl)Propanamide Glucuronide (AM5 Glucuronide) diffusion extracellular to periplasm, no gene assigned.
- N-(4-Hydroxyphenyl)Propanamide Glucuronide (AM5 Glucuronide) [periplasm] + H+ [periplasm] → N-(4-Hydroxyphenyl)Propanamide Glucuronide (AM5 Glucuronide) [cytosol] + H+ [cytosol]. Glucuronate transport in via proton symport N-(4-Hydroxyphenyl)Propanamide Glucuronide (AM5 Glucuronide), periplasmatic, no gene assigned.
- N-(4-Hydroxyphenyl)Propanamide (AM5) [cytosol] → N-(4-Hydroxyphenyl)Propanamide (AM5) [periplasm]. beta-glucuronidase reaction product export N-(4-Hydroxyphenyl)Propanamide (AM5), periplasmatic, no gene assigned.
- N-(4-Hydroxyphenyl)Propanamide (AM5) [extracellular space] ⇌ N-(4-Hydroxyphenyl)Propanamide (AM5) [periplasm]. N-(4-Hydroxyphenyl)Propanamide (AM5) diffusion extracellular to periplasm, no gene assigned.
- Desmethylnoralfentanil Glucuronide (AM6 Glucuronide) [extracellular space] ⇌ Desmethylnoralfentanil Glucuronide (AM6 Glucuronide) [periplasm]. Desmethylnoralfentanil Glucuronide (AM6 Glucuronide) diffusion extracellular to periplasm, no gene assigned.
- Desmethylnoralfentanil Glucuronide (AM6 Glucuronide) [periplasm] + H+ [periplasm] → Desmethylnoralfentanil Glucuronide (AM6 Glucuronide) [cytosol] + H+ [cytosol]. Glucuronate transport in via proton symport Desmethylnoralfentanil Glucuronide (AM6 Glucuronide), periplasmatic, no gene assigned.
- Desmethylnoralfentanil (AM6) [cytosol] → Desmethylnoralfentanil (AM6) [periplasm]. beta-glucuronidase reaction product export Desmethylnoralfentanil (AM6), periplasmatic, no gene assigned.
- Desmethylnoralfentanil (AM6) [extracellular space] ⇌ Desmethylnoralfentanil (AM6) [periplasm]. Desmethylnoralfentanil (AM6) diffusion extracellular to periplasm, no gene assigned.
- Carboxylamiodarone Glucuronide (M19) [extracellular space] ⇌ Carboxylamiodarone Glucuronide (M19) [periplasm]. Carboxylamiodarone Glucuronide (M19) diffusion extracellular to periplasm, no gene assigned.
- Carboxylamiodarone Glucuronide (M19) [periplasm] + H+ [periplasm] → Carboxylamiodarone Glucuronide (M19) [cytosol] + H+ [cytosol]. Glucuronate transport in via proton symport Carboxylamiodarone Glucuronide (M19), periplasmatic, no gene assigned.
- Carboxylamiodarone (M12) [cytosol] → Carboxylamiodarone (M12) [periplasm]. beta-glucuronidase reaction product export Carboxylamiodarone (M12), periplasmatic, no gene assigned.
- Carboxylamiodarone (M12) [extracellular space] ⇌ Carboxylamiodarone (M12) [periplasm]. Carboxylamiodarone (M12) diffusion extracellular to periplasm, no gene assigned.
- Amiodarone Glucuronide (M16) [extracellular space] ⇌ Amiodarone Glucuronide (M16) [periplasm]. Amiodarone Glucuronide (M16) diffusion extracellular to periplasm, no gene assigned.
- Amiodarone Glucuronide (M16) [periplasm] + H+ [periplasm] → Amiodarone Glucuronide (M16) [cytosol] + H+ [cytosol]. Glucuronate transport in via proton symport Amiodarone Glucuronide (M16), periplasmatic, no gene assigned.
- Amiodarone [cytosol] → Amiodarone [periplasm]. beta-glucuronidase reaction product export Amiodarone, periplasmatic, no gene assigned.
- Amiodarone [extracellular space] ⇌ Amiodarone [periplasm]. Amiodarone diffusion extracellular to periplasm, no gene assigned.
- Amantadine M6 Glucuronide [extracellular space] ⇌ Amantadine M6 Glucuronide [periplasm]. Amantadine M6 Glucuronide diffusion extracellular to periplasm, no gene assigned.
- Amantadine M6 Glucuronide [periplasm] + H+ [periplasm] → Amantadine M6 Glucuronide [cytosol] + H+ [cytosol]. Glucuronate transport in via proton symport Amantadine M6 Glucuronide, periplasmatic, no gene assigned.
- Oxidation Product Of M3 M6 [cytosol] → Oxidation Product Of M3 M6 [periplasm]. beta-glucuronidase reaction product export Oxidation Product Of M3 M6, periplasmatic, no gene assigned.
- Oxidation Product Of M3 M6 [extracellular space] ⇌ Oxidation Product Of M3 M6 [periplasm]. Oxidation Product Of M3 M6 diffusion extracellular to periplasm, no gene assigned.
- 4-Aminobenzoylglycine Glucuronide [extracellular space] ⇌ 4-Aminobenzoylglycine Glucuronide [periplasm]. 4-Aminobenzoylglycine Glucuronide diffusion extracellular to periplasm, no gene assigned.
- 4-Aminobenzoylglycine Glucuronide [periplasm] + H+ [periplasm] → 4-Aminobenzoylglycine Glucuronide [cytosol] + H+ [cytosol]. Glucuronate transport in via proton symport 4-Aminobenzoylglycine Glucuronide, periplasmatic, no gene assigned.
- 4-Aminobenzoylglycine [cytosol] → 4-Aminobenzoylglycine [periplasm]. beta-glucuronidase reaction product export 4-Aminobenzoylglycine, periplasmatic, no gene assigned.
- 4-Aminobenzoylglycine [extracellular space] ⇌ 4-Aminobenzoylglycine [periplasm]. 4-Aminobenzoylglycine diffusion extracellular to periplasm, no gene assigned.
- L-arabinose [extracellular space] ⇌ L-arabinose [periplasm]. L-arabinose diffusion extracellular to periplasm, no gene assigned.
- L-arabinose [periplasm] + ATP [cytosol] + H2O [cytosol] → ADP [cytosol] + L-arabinose [cytosol] + H+ [cytosol] + phosphate [cytosol]. L-arabinose transport via ABC system, periplasmatic (EC 3.6.3.17), no gene assigned.
- Arbutin [extracellular space] ⇌ Arbutin [periplasm]. Arbutin diffusion extracellular to periplasm, no gene assigned.
- Arbutin [periplasm] + Phosphoenolpyruvate [cytosol] → Arbutin 6-phosphate [cytosol] + Pyruvate [cytosol]. arbutin transport via PEP:Pyr PTS, periplasmatic, no gene assigned.
- L-arginine [extracellular space] ⇌ L-arginine [periplasm]. L-arginine diffusion extracellular to periplasm, no gene assigned.
- L-arginine [periplasm] + Ornithine [cytosol] ⇌ L-arginine [cytosol] + Ornithine [periplasm]. Y+Lat2 Utilized Transport, periplasmatic, no gene assigned.
- ATP [cytosol] + H2O [cytosol] + Ornithine [periplasm] → ADP [cytosol] + H+ [cytosol] + Ornithine [cytosol] + phosphate [cytosol]. ornithine transport via ABC system, periplasmatic (EC 3.6.3.21), no gene assigned.
- Ornithine [cytosol] + Putrescine [periplasm] ⇌ Ornithine [periplasm] + Putrescine [cytosol]. putrescine/ornithine antiporter, periplasmatic, no gene assigned.
- Ornithine [extracellular space] ⇌ Ornithine [periplasm]. Ornithine diffusion extracellular to periplasm, no gene assigned.
- Putrescine [cytosol] → Putrescine [periplasm]. putrescine excretion (cytosol to extracellular), periplasmatic, no gene assigned.
- ATP [cytosol] + H2O [cytosol] + Putrescine [periplasm] → ADP [cytosol] + H+ [cytosol] + phosphate [cytosol] + Putrescine [cytosol]. Putrescine-ABC transport, periplasmatic (EC 3.6.3.31), no gene assigned.
- H+ [periplasm] + Putrescine [periplasm] → H+ [cytosol] + Putrescine [cytosol]. putrescine transport in via proton symport, periplasmatic, no gene assigned.
- Putrescine [extracellular space] ⇌ Putrescine [periplasm]. Putrescine diffusion extracellular to periplasm, no gene assigned.
- L-asparagine [extracellular space] ⇌ L-asparagine [periplasm]. L-asparagine diffusion extracellular to periplasm, no gene assigned.
- L-asparagine [periplasm] + H+ [periplasm] ⇌ L-asparagine [cytosol] + H+ [cytosol]. L-asparagine reversible transport via proton symport, periplasmatic, no gene assigned.
- L-aspartate [extracellular space] ⇌ L-aspartate [periplasm]. L-aspartate diffusion extracellular to periplasm, no gene assigned.
- L-aspartate [periplasm] + ATP [cytosol] + H2O [cytosol] → ADP [cytosol] + L-aspartate [cytosol] + H+ [cytosol] + phosphate [cytosol]. L-aspartate transport via ABC system, periplasmatic (EC 3.6.3.21), no gene assigned.
- L-aspartate [periplasm] + 2 H+ [periplasm] → L-aspartate [cytosol] + 2 H+ [cytosol]. Aspartate transport via proton symport (2 H) irreversible, periplasmatic, no gene assigned.
- L-aspartate [periplasm] + 3 H+ [periplasm] → L-aspartate [cytosol] + 3 H+ [cytosol]. L-asparate transport via proton symport (3 H), periplasmatic, no gene assigned.
- atorvastatin-acid [cytosol] → atorvastatin-acid [periplasm]. beta-glucuronidase reaction product export atorvastatin-acid, periplasmatic, no gene assigned.
- atorvastatin-acid [extracellular space] ⇌ atorvastatin-acid [periplasm]. atorvastatin-acid diffusion extracellular to periplasm, no gene assigned.
- atorvastatin-acyl-glucuronide / G2 [extracellular space] ⇌ atorvastatin-acyl-glucuronide / G2 [periplasm]. atorvastatin-acyl-glucuronide / G2 diffusion extracellular to periplasm, no gene assigned.
- atorvastatin-acyl-glucuronide / G2 [periplasm] + H+ [periplasm] → atorvastatin-acyl-glucuronide / G2 [cytosol] + H+ [cytosol]. Glucuronate transport in via proton symport atorvastatin-acyl-glucuronide / G2, periplasmatic, no gene assigned.
- atorvastatin-ether-glucuronide -G1 [extracellular space] ⇌ atorvastatin-ether-glucuronide -G1 [periplasm]. atorvastatin-ether-glucuronide -G1 diffusion extracellular to periplasm, no gene assigned.
- atorvastatin-ether-glucuronide -G1 [periplasm] + H+ [periplasm] → atorvastatin-ether-glucuronide -G1 [cytosol] + H+ [cytosol]. Glucuronate transport in via proton symport atorvastatin-ether-glucuronide -G1, periplasmatic, no gene assigned.
- atorvastatin-lactone-ether-glucuronide / G3 [extracellular space] ⇌ atorvastatin-lactone-ether-glucuronide / G3 [periplasm]. atorvastatin-lactone-ether-glucuronide / G3 diffusion extracellular to periplasm, no gene assigned.
- atorvastatin-lactone-ether-glucuronide / G3 [periplasm] + H+ [periplasm] → atorvastatin-lactone-ether-glucuronide / G3 [cytosol] + H+ [cytosol]. Glucuronate transport in via proton symport atorvastatin-lactone-ether-glucuronide / G3, periplasmatic, no gene assigned.
- atorvastatin-lactone [cytosol] → atorvastatin-lactone [periplasm]. beta-glucuronidase reaction product export atorvastatin-lactone, periplasmatic, no gene assigned.
- atorvastatin-lactone [extracellular space] ⇌ atorvastatin-lactone [periplasm]. atorvastatin-lactone diffusion extracellular to periplasm, no gene assigned.
- Bis-(P-Hydroxy-Phenyl)-Pyridyl-2-Methane Glucuronide [extracellular space] ⇌ Bis-(P-Hydroxy-Phenyl)-Pyridyl-2-Methane Glucuronide [periplasm]. Bis-(P-Hydroxy-Phenyl)-Pyridyl-2-Methane Glucuronide diffusion extracellular to periplasm, no gene assigned.
- Bis-(P-Hydroxy-Phenyl)-Pyridyl-2-Methane Glucuronide [periplasm] + H+ [periplasm] → Bis-(P-Hydroxy-Phenyl)-Pyridyl-2-Methane Glucuronide [cytosol] + H+ [cytosol]. Glucuronate transport in via proton symport Bis-(P-Hydroxy-Phenyl)-Pyridyl-2-Methane Glucuronide, periplasmatic, no gene assigned.
- (Bis-(P-Hydroxyphenyl)-Pyridyl-2-Methane [cytosol] → (Bis-(P-Hydroxyphenyl)-Pyridyl-2-Methane [periplasm]. beta-glucuronidase reaction product export (Bis-(P-Hydroxyphenyl)-Pyridyl-2-Methane, periplasmatic, no gene assigned.
- (Bis-(P-Hydroxyphenyl)-Pyridyl-2-Methane [extracellular space] ⇌ (Bis-(P-Hydroxyphenyl)-Pyridyl-2-Methane [periplasm]. (Bis-(P-Hydroxyphenyl)-Pyridyl-2-Methane diffusion extracellular to periplasm, no gene assigned.
- BILR 355 [cytosol] → BILR 355 [periplasm]. beta-glucuronidase reaction product export BILR 355, periplasmatic, no gene assigned.
- BILR 355 [extracellular space] ⇌ BILR 355 [periplasm]. BILR 355 diffusion extracellular to periplasm, no gene assigned.
- BILR M10 [extracellular space] ⇌ BILR M10 [periplasm]. BILR M10 diffusion extracellular to periplasm, no gene assigned.
- BILR M10 [periplasm] + H+ [periplasm] → BILR M10 [cytosol] + H+ [cytosol]. Glucuronate transport in via proton symport BILR M10, periplasmatic, no gene assigned.
- BILR M12 [extracellular space] ⇌ BILR M12 [periplasm]. BILR M12 diffusion extracellular to periplasm, no gene assigned.
- BILR M12 [periplasm] + H+ [periplasm] → BILR M12 [cytosol] + H+ [cytosol]. Glucuronate transport in via proton symport BILR M12, periplasmatic, no gene assigned.
- BILR M14 [cytosol] → BILR M14 [periplasm]. beta-glucuronidase reaction product export BILR M14, periplasmatic, no gene assigned.
- BILR M14 [extracellular space] ⇌ BILR M14 [periplasm]. BILR M14 diffusion extracellular to periplasm, no gene assigned.
- BILR M15 [extracellular space] ⇌ BILR M15 [periplasm]. BILR M15 diffusion extracellular to periplasm, no gene assigned.
- BILR M15 [periplasm] + H+ [periplasm] → BILR M15 [cytosol] + H+ [cytosol]. Glucuronate transport in via proton symport BILR M15, periplasmatic, no gene assigned.
- BILR M16 [extracellular space] ⇌ BILR M16 [periplasm]. BILR M16 diffusion extracellular to periplasm, no gene assigned.
- BILR M16 [periplasm] + H+ [periplasm] → BILR M16 [cytosol] + H+ [cytosol]. Glucuronate transport in via proton symport BILR M16, periplasmatic, no gene assigned.
- BILR M7 [cytosol] → BILR M7 [periplasm]. beta-glucuronidase reaction product export BILR M7, periplasmatic, no gene assigned.
- BILR M7 [extracellular space] ⇌ BILR M7 [periplasm]. BILR M7 diffusion extracellular to periplasm, no gene assigned.
- Bosentan Glucuronide [extracellular space] ⇌ Bosentan Glucuronide [periplasm]. Bosentan Glucuronide diffusion extracellular to periplasm, no gene assigned.
- Bosentan Glucuronide [periplasm] + H+ [periplasm] → Bosentan Glucuronide [cytosol] + H+ [cytosol]. Glucuronate transport in via proton symport Bosentan Glucuronide, periplasmatic, no gene assigned.
- Bosentan [cytosol] → Bosentan [periplasm]. beta-glucuronidase reaction product export Bosentan, periplasmatic, no gene assigned.
- Bosentan [extracellular space] ⇌ Bosentan [periplasm]. Bosentan diffusion extracellular to periplasm, no gene assigned.
- Biotin [extracellular space] ⇌ Biotin [periplasm]. Biotin diffusion extracellular to periplasm, no gene assigned.
- Biotin [periplasm] ⇌ Biotin [cytosol]. Biotin uptake via permease (reversible), periplasmatic, no gene assigned.
- butanesulfonate [extracellular space] ⇌ butanesulfonate [periplasm]. butanesulfonate diffusion extracellular to periplasm, no gene assigned.
- ATP [cytosol] + butanesulfonate [periplasm] + H2O [cytosol] → ADP [cytosol] + butanesulfonate [cytosol] + H+ [cytosol] + phosphate [cytosol]. butanesulfonate transport via ABC system, periplasmatic, no gene assigned.
- Butyrate [extracellular space] ⇌ Butyrate [periplasm]. butyrate diffusion extracellular to periplasm, no gene assigned.
- Butyrate [periplasm] + H+ [periplasm] ⇌ Butyrate [cytosol] + H+ [cytosol]. Butyrate Transport via Proton Symport, Reversible, periplasmatic, no gene assigned.
- Benzamide [periplasm] + H+ [periplasm] ⇌ Benzamide [cytosol] + H+ [cytosol]. Benzamide transport via proton symport, periplasm, no gene assigned.
- Benzoic Acid Glucuronide [extracellular space] ⇌ Benzoic Acid Glucuronide [periplasm]. Benzoic Acid Glucuronide diffusion extracellular to periplasm, no gene assigned.
- Benzoic Acid Glucuronide [periplasm] + H+ [periplasm] → Benzoic Acid Glucuronide [cytosol] + H+ [cytosol]. Glucuronate transport in via proton symport Benzoic Acid Glucuronide, periplasmatic, no gene assigned.
- benzoate [cytosol] → benzoate [periplasm]. beta-glucuronidase reaction product export Benzoate, periplasmatic, no gene assigned.
- benzoate [extracellular space] ⇌ benzoate [periplasm]. benzoate diffusion extracellular to periplasm, no gene assigned.
- chenodeoxycholate [extracellular space] ⇌ chenodeoxycholate [periplasm]. chenodeoxycholate diffusion extracellular to periplasm, no gene assigned.
- chenodeoxycholate [periplasm] + H+ [periplasm] ⇌ chenodeoxycholate [cytosol] + H+ [cytosol]. Bile acid transport, chenodeoxycholate, periplasmatic, no gene assigned.
- calcium(2+) [extracellular space] ⇌ calcium(2+) [periplasm]. calcium(2+) diffusion extracellular to periplasm (EC 3.6.3.8), no gene assigned.
- calcium(2+) [periplasm] + H+ [cytosol] → calcium(2+) [cytosol] + H+ [periplasm]. Calcium transport via proton antiport, irreversible, periplasmatic, no gene assigned.
- S-carboxy ibuprofen glucuronide [extracellular space] ⇌ S-carboxy ibuprofen glucuronide [periplasm]. S-carboxy ibuprofen glucuronide diffusion extracellular to periplasm, no gene assigned.
- S-carboxy ibuprofen glucuronide [periplasm] + H+ [periplasm] → S-carboxy ibuprofen glucuronide [cytosol] + H+ [cytosol]. Glucuronate transport in via proton symport (in),S-carboxy ibuprofen glucuronide, periplasmatic, no gene assigned.
- S-carboxy ibuprofen [cytosol] → S-carboxy ibuprofen [periplasm]. beta-glucuronidase reaction product export,S-carboxy ibuprofen, periplasmatic, no gene assigned.
- S-carboxy ibuprofen [extracellular space] ⇌ S-carboxy ibuprofen [periplasm]. S-carboxy ibuprofen diffusion extracellular to periplasm, no gene assigned.
- Cob(I)alamin [extracellular space] ⇌ Cob(I)alamin [periplasm]. Cob(I)alamin diffusion extracellular to periplasm, no gene assigned.
- ATP [cytosol] + Cob(I)alamin [periplasm] + H2O [cytosol] → ADP [cytosol] + Cob(I)alamin [cytosol] + H+ [cytosol] + phosphate [cytosol]. Cob(1)alamin transport via ABC system, periplasmatic (EC 3.6.3.33), no gene assigned.
- Cob(I)alamin [cytosol] → Cob(I)alamin [periplasm]. Cobalamin secretion, periplasmatic, no gene assigned.
- Cob(II)alamin [extracellular space] ⇌ Cob(II)alamin [periplasm]. Cob(II)alamin diffusion extracellular to periplasm, no gene assigned.
- ATP [cytosol] + Cob(II)alamin [periplasm] + H2O [cytosol] → ADP [cytosol] + Cob(II)alamin [cytosol] + H+ [cytosol] + phosphate [cytosol]. Cob(II)alamin transport via ABC system, periplasmatic, no gene assigned.
- Carbamazepine Glucuronide [extracellular space] ⇌ Carbamazepine Glucuronide [periplasm]. Carbamazepine Glucuronide diffusion extracellular to periplasm, no gene assigned.
- Carbamazepine Glucuronide [periplasm] + H+ [periplasm] → Carbamazepine Glucuronide [cytosol] + H+ [cytosol]. Glucuronate transport in via proton symport Carbamazepine Glucuronide, periplasmatic, no gene assigned.
- Carbamazepine [cytosol] → Carbamazepine [periplasm]. beta-glucuronidase reaction product export Carbamazepine, periplasmatic, no gene assigned.
- Carbamazepine [extracellular space] ⇌ Carbamazepine [periplasm]. Carbamazepine diffusion extracellular to periplasm, no gene assigned.
- ATP [cytosol] + Cadmium [cytosol] + H2O [cytosol] → ADP [cytosol] + Cadmium [periplasm] + H+ [cytosol] + phosphate [cytosol]. cadmium transport out via ABC system, periplasmatic, no gene assigned.
- Cadmium [extracellular space] ⇌ Cadmium [periplasm]. Cadmium diffusion extracellular to periplasm, no gene assigned.
- CD6168 Glucuronide [extracellular space] ⇌ CD6168 Glucuronide [periplasm]. CD6168 Glucuronide diffusion extracellular to periplasm, no gene assigned.
- CD6168 Glucuronide [periplasm] + H+ [periplasm] → CD6168 Glucuronide [cytosol] + H+ [cytosol]. Glucuronate transport in via proton symport CD6168 Glucuronide, periplasmatic, no gene assigned.
- CD6168 [cytosol] → CD6168 [periplasm]. beta-glucuronidase reaction product export CD6168, periplasmatic, no gene assigned.
- CD6168 [extracellular space] ⇌ CD6168 [periplasm]. CD6168 diffusion extracellular to periplasm, no gene assigned.
- cellobiose [extracellular space] ⇌ cellobiose [periplasm]. cellobiose diffusion extracellular to periplasm, no gene assigned.
- cellobiose [periplasm] + Phosphoenolpyruvate [cytosol] → 6-Phospho-beta-D-glucosyl-(1,4)-D-glucose [cytosol] + Pyruvate [cytosol]. cellobiose transport via PEPPyr PTS, periplasmatic, no gene assigned.
- L-cysteinylglycine [extracellular space] ⇌ L-cysteinylglycine [periplasm]. L-cysteinylglycine diffusion extracellular to periplasm, no gene assigned.
- ATP [cytosol] + L-cysteinylglycine [periplasm] + H2O [cytosol] → ADP [cytosol] + L-cysteinylglycine [cytosol] + H+ [cytosol] + phosphate [cytosol]. L-cysteinylglycine transport via ABC system, periplasmatic, no gene assigned.
- Chloramphenicol 3-Glucuronide [extracellular space] ⇌ Chloramphenicol 3-Glucuronide [periplasm]. Chloramphenicol 3-Glucuronide diffusion extracellular to periplasm, no gene assigned.
- Chloramphenicol 3-Glucuronide [periplasm] + H+ [periplasm] → Chloramphenicol 3-Glucuronide [cytosol] + H+ [cytosol]. Glucuronate transport in via proton symport Chloramphenicol 3-Glucuronide, periplasmatic, no gene assigned.
- Chloramphenicol [cytosol] → Chloramphenicol [periplasm]. beta-glucuronidase reaction product export Chloramphenicol, periplasmatic, no gene assigned.
- Chloramphenicol [extracellular space] ⇌ Chloramphenicol [periplasm]. Chloramphenicol diffusion extracellular to periplasm, no gene assigned.
- Cholate [extracellular space] ⇌ Cholate [periplasm]. Cholate diffusion extracellular to periplasm, no gene assigned.
- Cholate [periplasm] + H+ [periplasm] ⇌ Cholate [cytosol] + H+ [cytosol]. Bile acid transport, cholate, periplasmatic, no gene assigned.
- Choline [extracellular space] ⇌ Choline [periplasm]. Choline diffusion extracellular to periplasm, no gene assigned.
- Choline [periplasm] + H+ [periplasm] ⇌ Choline [cytosol] + H+ [cytosol]. choline transport via proton symport, reversible, periplasmatic, no gene assigned.
- Citrate [extracellular space] ⇌ Citrate [periplasm]. Citrate diffusion extracellular to periplasm, no gene assigned.
- Citrate [periplasm] + Succinate [cytosol] ⇌ Citrate [cytosol] + Succinate [periplasm]. Citrate transport via succinate antiport, periplasmatic, no gene assigned.
- 2 H+ [periplasm] + Succinate [periplasm] → 2 H+ [cytosol] + Succinate [cytosol]. succinate transport via proton symport (2 H), periplasmatic, no gene assigned.
- Succinate [cytosol] ⇌ Succinate [periplasm]. Succinate transport via diffusion, periplasmatic, no gene assigned.
- 3 H+ [periplasm] + Succinate [periplasm] → 3 H+ [cytosol] + Succinate [cytosol]. Succintate transport via proton symport (3 H), periplasmatic, no gene assigned.
- Succinate [extracellular space] ⇌ Succinate [periplasm]. Succinate diffusion extracellular to periplasm, no gene assigned.
- Carboxycelecoxib Glucuronide [extracellular space] ⇌ Carboxycelecoxib Glucuronide [periplasm]. Carboxycelecoxib Glucuronide diffusion extracellular to periplasm, no gene assigned.
- Carboxycelecoxib Glucuronide [periplasm] + H+ [periplasm] → Carboxycelecoxib Glucuronide [cytosol] + H+ [cytosol]. Glucuronate transport in via proton symport Carboxycelecoxib Glucuronide, periplasmatic, no gene assigned.
- Carboxycelecoxib [cytosol] → Carboxycelecoxib [periplasm]. beta-glucuronidase reaction product export Carboxycelecoxib, periplasmatic, no gene assigned.
- Carboxycelecoxib [extracellular space] ⇌ Carboxycelecoxib [periplasm]. Carboxycelecoxib diffusion extracellular to periplasm, no gene assigned.
- Celecoxib Glucuronide [extracellular space] ⇌ Celecoxib Glucuronide [periplasm]. Celecoxib Glucuronide diffusion extracellular to periplasm, no gene assigned.
- Celecoxib Glucuronide [periplasm] + H+ [periplasm] → Celecoxib Glucuronide [cytosol] + H+ [cytosol]. Glucuronate transport in via proton symport Celecoxib Glucuronide, periplasmatic, no gene assigned.
- Celecoxib [cytosol] → Celecoxib [periplasm]. beta-glucuronidase reaction product export Celecoxib, periplasmatic, no gene assigned.
- Celecoxib [extracellular space] ⇌ Celecoxib [periplasm]. Celecoxib diffusion extracellular to periplasm, no gene assigned.
- Clopidogrel Carboxylic Acid [cytosol] → Clopidogrel Carboxylic Acid [periplasm]. beta-glucuronidase reaction product export Clopidogrel Carboxylic Acid, periplasmatic, no gene assigned.
- Clopidogrel Carboxylic Acid [extracellular space] ⇌ Clopidogrel Carboxylic Acid [periplasm]. Clopidogrel Carboxylic Acid diffusion extracellular to periplasm, no gene assigned.
- Clopidogrel Acyl-Beta-D-Glucuronide [extracellular space] ⇌ Clopidogrel Acyl-Beta-D-Glucuronide [periplasm]. Clopidogrel Acyl-Beta-D-Glucuronide diffusion extracellular to periplasm, no gene assigned.
- Clopidogrel Acyl-Beta-D-Glucuronide [periplasm] + H+ [periplasm] → Clopidogrel Acyl-Beta-D-Glucuronide [cytosol] + H+ [cytosol]. Glucuronate transport in via proton symport Clopidogrel Acyl-Beta-D-Glucuronide, periplasmatic, no gene assigned.
- Chloride [extracellular space] ⇌ Chloride [periplasm]. Chloride diffusion extracellular to periplasm, no gene assigned.
- Chloride [periplasm] ⇌ Chloride [cytosol]. Major Facilitator(MFS) TCDB:2.A.1.14.6, periplasmatic, no gene assigned.
- CO2 [extracellular space] ⇌ CO2 [periplasm]. carbon dioxide diffusion extracellular to periplasm, no gene assigned.
- CO2 [periplasm] ⇌ CO2 [cytosol]. CO2 Transporter via Diffusion, periplasmatic, no gene assigned.
- Co2+ [extracellular space] ⇌ Co2+ [periplasm]. Co2+ diffusion extracellular to periplasm, no gene assigned.
- Co2+ [cytosol] ⇌ Co2+ [periplasm]. cobalt transport in/out via permease (no H+), periplasmatic, no gene assigned.
- L-Carnitine [extracellular space] ⇌ L-Carnitine [periplasm]. L-Carnitine diffusion extracellular to periplasm, no gene assigned.
- L-Carnitine [periplasm] + gamma-butyrobetaine [cytosol] ⇌ L-Carnitine [cytosol] + gamma-butyrobetaine [periplasm]. Carnitine/butyrobetaine antiporter, periplasmatic, no gene assigned.
- gamma-butyrobetaine [extracellular space] ⇌ gamma-butyrobetaine [periplasm]. gamma-butyrobetaine diffusion extracellular to periplasm, no gene assigned.
- cerivastatin-M1 [cytosol] → cerivastatin-M1 [periplasm]. beta-glucuronidase reaction product export cerivastatin-M1, periplasmatic, no gene assigned.
- cerivastatin-M1 [extracellular space] ⇌ cerivastatin-M1 [periplasm]. cerivastatin-M1 diffusion extracellular to periplasm, no gene assigned.
- cerivastatin-M23 [cytosol] → cerivastatin-M23 [periplasm]. beta-glucuronidase reaction product export cerivastatin-M23, periplasmatic, no gene assigned.
- cerivastatin-M23 [extracellular space] ⇌ cerivastatin-M23 [periplasm]. cerivastatin-M23 diffusion extracellular to periplasm, no gene assigned.
- cytosine [extracellular space] ⇌ cytosine [periplasm]. cytosine diffusion extracellular to periplasm, no gene assigned.
- cytosine [periplasm] + H+ [periplasm] → cytosine [cytosol] + H+ [cytosol]. cytosine transport in via proton symport, periplasmatic, no gene assigned.
- crotonobetaine [extracellular space] ⇌ crotonobetaine [periplasm]. crotonobetaine diffusion extracellular to periplasm, no gene assigned.
- crotonobetaine [cytosol] → crotonobetaine [periplasm]. Crotonobetaine transport, periplasmatic, no gene assigned.
- Cu2+ [extracellular space] ⇌ Cu2+ [periplasm]. Cu2+ diffusion extracellular to periplasm, no gene assigned.

Subsystem: Transport, periplasmatic